Pyruvate Decarboxylation to Acetyl-CoA (SMP0347653, PW353418)

Organism: Escherichia coli 536
Category: Metabolite Pathway / Metabolic
Propagated by homology from SMP0002095

Description:
The multi-enzyme complex catalyze three reactions that constitute a cycle, which is an essential source of acetyl-CoA. Pyruvate dehydrogenase E1 and dihydrolipoyllysine-residue acetyltransferase catalyzes pyruvic acid to acetyl-CoA and CO2. Acetyl-CoA is required for the TCA cycle. Lipoamide dehydrogenase reduces NAD+ to NADH.

References:
PMID 6343085, PMID 8202364, PMID 9278503, PMID 6345153, PMID 16738553, PMID 6352260